One subsystem of AGORA2 Escherichia coli KTE118, a genome-scale metabolic model of Escherichia coli KTE118, version 2.01: 9 reactions and 9 genes.

reaction | equation | compartment | EC | gene rule | PMID
1-Phosphatidyl-1D-Myo-Inositol-3, 4-Bisphosphate 4-Phosphohydrolase | H2O + 1-phosphatidyl-1D-myo-inositol 3,4-bisphosphate(5-) => 1-phosphatidyl-1D-myo-inositol 3-phosphate(3-) + phosphate | cytosol | 3.1.3.66 | A1Y5_RS20540 | -
Inositol-1, 4, 5-Trisphosphate 3-Kinase | ATP + 1D-myo-inositol 1,4,5-trisphosphate(6-) => ADP + H+ + 1D-myo-inositol 1,3,4,5-tetrakisphosphate(8-) | cytosol | - | A1Y5_RS15370 or WP_000570549.1 | -
Myo-Inositol 1-Phosphatase | H2O + 1D-myo-inositol 1-phosphate(2-) => myo-inositol + phosphate | cytosol | 3.1.3.25 | A1Y5_RS07075 | -
Inositol-3, 4-Bisphosphate 4-Phosphatase | H2O + 1D-myo-Inositol 3,4-bisphosphate => 1D-myo-inositol 3-phosphate(2-) + phosphate | cytosol | 3.1.3.66 | A1Y5_RS20540 | -
Myo-Inositol 3-Phosphatase | H2O + 1D-myo-inositol 3-phosphate(2-) => myo-inositol + phosphate | cytosol | 3.1.3.25 | A1Y5_RS07075 | -
Myo-Inositol 4-Phosphatase | H2O + 1D-myo-inositol 4-phosphate(2-) => myo-inositol + phosphate | cytosol | 3.1.3.25 | A1Y5_RS07075 | -
myo-Inositol-hexakisphosphate 6-phosphohydrolase | H2O + myo-inositol hexakisphosphate(12-) <=> myo-inositol 1,3,4,5,6-pentakisphosphate(10-) + phosphate | cytosol | - | WP_001132955.1 or A1Y5_RS19555 | -
Phosphatidylinositol-3,4,5-trisphosphate 3-phosphohydrolase | H2O + 1-phosphatidyl-1D-myo-inositol 3,4,5-trisphosphate(7-) <=> phosphatidylinositol 4,5-bisphosphate + phosphate | cytosol | - | WP_000491477.1 | -
ATP:1-phosphatidyl-1D-myo-inositol-4-phosphate 5-phosphotransferase | ATP + 1-phosphatidyl-1D-myo-inositol 4-phosphate(3-) <=> ADP + H+ + phosphatidylinositol 4,5-bisphosphate | cytosol | - | WP_000818618.1 or WP_000193383.1 | -

Subsystem: Inositol phosphate metabolism